One subsystem of Prevotella_SEED_model (itsamit/BovineGut), a genome-scale metabolic model of an organism or community that the file does not name: 3 reactions and 2 genes.
The model file names no subsystems; reactions are grouped by the subsystem or pathway that their identifiers have in BiGG, VMH, KEGG or MetaCyc, so a group may be only a fragment of its pathway.

1. rxn03921, EC 1.2.1.-
   H2O + NAD + 1-Hydroxy-2-naphthaldehyde <-> NADH + 2 H+ + 1-Hydroxy-2-naphthoate  (cytosol_0)
   Genes: fig|6666666.670881.peg.47

2. rxn07609, EC 3.7.1.-
   H2O + 2-Hydroxy-6-oxo-6-(2-carboxyphenyl)-hexa-2,4-dienoate <-> H+ + Oxopent-4-enoate + Phthalate  (cytosol_0)
   Genes: fig|6666666.670881.peg.1149

3. 2 formylbenzoate NAD plus oxidoreductase, EC 1.2.1.78
   H2O + NAD + o-Formylbenzoic acid <-> NADH + 2 H+ + Phthalate  (cytosol_0)
   Genes: fig|6666666.670881.peg.47

Genes: fig|6666666.670881.peg.47, fig|6666666.670881.peg.1149

Subsystem: Polycyclic aromatic hydrocarbon degradation